One subsystem of KBase model GCF_000648515.1, a genome-scale metabolic model of Citrobacter freundii CFNIH1: 16 reactions and 19 genes.
The model file names no subsystems; reactions are grouped by the subsystem or pathway that their identifiers have in BiGG, VMH, KEGG or MetaCyc, so a group may be only a fragment of its pathway.

- NAD + NADPH ⇌ NADH + NADP in the cytosol. NADPH:NAD+ oxidoreductase (B-specific) (EC 1.6.1.1, 1.6.1.2, 1.6.1.3), encoded by CFNIH1_RS07310 or CFNIH1_RS17210 or CFNIH1_RS17215.
- ATP + NAD ⇌ NADP + ADP + H+ in the cytosol. ATP:NAD+ 2'-phosphotransferase (EC 2.7.1.23), encoded by CFNIH1_RS24090.
- O2 + L-Aspartate → H2O2 + H+ + Iminoaspartate in the cytosol. L-aspartate:oxygen oxidoreductase (EC 1.4.3.16), encoded by CFNIH1_RS23895.
- Glycerone-phosphate + Iminoaspartate → 2 H2O + Phosphate + Quinolinate in the cytosol. glycerone phosphate:iminosuccinate alkyltransferase (cyclizing) (EC 2.5.1.72), encoded by CFNIH1_RS13680.
- H+ + PRPP + Quinolinate → CO2 + PPi + Nicotinate ribonucleotide in the cytosol. Nicotinate-nucleotide:pyrophosphate phosphoribosyltransferase (carboxylating) (EC 2.4.2.19), encoded by CFNIH1_RS10080.
- H2O + Nicotinate ribonucleotide → Phosphate + Nicotinate D-ribonucleoside in the cytosol. Nicotinate D-ribonucleotide phosphohydrolase (EC 3.1.3.5), encoded by CFNIH1_RS12385 and CFNIH1_RS07235.
- Phosphate + Nicotinate D-ribonucleoside ⇌ H+ + Niacin + Ribose 1-phosphate in the cytosol. Nicotinate D-ribonucleoside:orthophosphate ribosyltransferase (EC 2.4.2.1), encoded by CFNIH1_RS14750 and CFNIH1_RS09490.
- PPi + Nicotinate ribonucleotide ⇌ PRPP + Niacin in the cytosol. Nicotinate D-ribonucleotide:diphosphate phosphoribosyltransferase (EC 2.4.2.11), encoded by CFNIH1_RS14520.
- PPi + Nicotinamide ribonucleotide ⇌ PRPP + Nicotinamide in the cytosol. nicotinamide-D-ribonucleotide:diphosphate phospho-alpha-D-ribosyltransferase (EC 2.4.2.12), encoded by CFNIH1_RS04435.
- H2O + Nicotinamide → NH3 + Niacin in the cytosol. Nicotinamide amidohydrolase (EC 3.5.1.19, 3.5.1.4), encoded by CFNIH1_RS15900.
- Phosphate + N-Ribosylnicotinamide ⇌ H+ + Nicotinamide + Ribose 1-phosphate in the cytosol. N-Ribosylnicotinamide:orthophosphate ribosyltransferase (EC 2.4.2.1), encoded by (CFNIH1_RS09490 and CFNIH1_RS14750) or CFNIH1_RS03905.
- ATP + Nicotinate ribonucleotide ⇌ PPi + Deamido-NAD in the cytosol. ATP:nicotinamide-nucleotide adenylyltransferase (EC 2.7.7.1, 2.7.7.18), encoded by CFNIH1_RS13185.
- ATP + NH3 + Deamido-NAD → NAD + PPi + AMP + 2 H+ in the cytosol. deamido-NAD+:ammonia ligase (AMP-forming) (EC 6.3.1.5, 6.3.5.1), encoded by CFNIH1_RS16285.
- H2O + Nicotinamide ribonucleotide → Phosphate + N-Ribosylnicotinamide in the cytosol. Nicotinamide ribonucleotide phosphohydrolase (EC 3.1.3.5), encoded by (CFNIH1_RS12385 and CFNIH1_RS07235) or CFNIH1_RS07840.
- ATP + N-Ribosylnicotinamide ⇌ ADP + H+ + Nicotinamide ribonucleotide in the cytosol. ATP:N-ribosylnicotinamide 5'-phosphotransferase (EC 2.7.1.22), encoded by CFNIH1_RS09515.
- ATP + Nicotinamide ribonucleotide ⇌ NAD + PPi in the cytosol. ATP:nicotinamide-nucleotide adenylyltransferase (EC 2.7.7.1, 2.7.7.18), encoded by CFNIH1_RS09515.

Subsystem: Nicotinate and nicotinamide metabolism